Cardiolipin Biosynthesis CL(i-12:0/15:0/i-17:0/a-25:0) (SMP0232556)

Organism: Homo sapiens
Category: Metabolite Pathway / Metabolic

Description
Cardiolipin (CL) is an important component of the inner mitochondrial membrane where it constitutes about 20% of the total lipid composition. It is essential for the optimal function of numerous enzymes that are involved in mitochondrial energy metabolism (Wikipedia). Cardiolipin biosynthesis occurs mainly in the mitochondria, but there also exists an alternative synthesis route for CDP-diacylglycerol that takes place in the endoplasmic reticulum. This second route may supplement this pathway. All membrane-localized enzymes are coloured dark green in the image. First, dihydroxyacetone phosphate (or glycerone phosphate) from glycolysis is used by the cytosolic enzyme glycerol-3-phosphate dehydrogenase [NAD(+)] to synthesize sn-glycerol 3-phosphate. Second, the mitochondrial outer membrane enzyme glycerol-3-phosphate acyltransferase esterifies an acyl-group to the sn-1 position of sn-glycerol 3-phosphate to form 1-acyl-sn-glycerol 3-phosphate (lysophosphatidic acid or LPA). Third, the enzyme 1-acyl-sn-glycerol-3-phosphate acyltransferase converts LPA into phosphatidic acid (PA or 1,2-diacyl-sn-glycerol 3-phosphate) by esterifying an acyl-group to the sn-2 position of the glycerol backbone. PA is then transferred to the inner mitochondrial membrane to continue cardiolipin synthesis. Fourth, magnesium-dependent phosphatidate cytidylyltransferase catalyzes the conversion of PA into CDP-diacylglycerol. Fifth, CDP-diacylglycerol--glycerol-3-phosphate 3-phosphatidyltransferase synthesizes phosphatidylglycerophosphate (PGP). Sixth, phosphatidylglycerophosphatase and protein-tyrosine phosphatase dephosphorylates PGP to form phosphatidylglycerol (PG). Last, cardiolipin synthase catalyzes the synthesis of cardiolipin by transferring a phosphatidyl group from a second CDP-diacylglycerol to PG. It requires a divalent metal cation cofactor.

Reactions among these elements
1. Dihydroxyacetone phosphate + NADH => Glycerol 3-phosphate + NAD; catalysed by Glycerol-3-phosphate dehydrogenase [NAD(+)], cytoplasmic (GPD1)
2. Isododecanoyl-CoA + Glycerol 3-phosphate => Coenzyme A + LysoPA(i-12:0/0:0); catalysed by Glycerol-3-phosphate acyltransferase (GPAM)

Proteins
Glycerol-3-phosphate dehydrogenase [NAD(+)], cytoplasmic (GPD1, P21695); 1-Acyl-sn-glycerol-3-phosphate acyltransferase epsilon (AGPAT5, Q9NUQ2); Phosphatidate cytidylyltransferase 2 (CDS2, O95674); CDP-diacylglycerol--glycerol-3-phosphate 3-phosphatidyltransferase, mitochondrial (PGS1, Q32NB8); Phosphatidylglycerophosphatase and protein-tyrosine phosphatase 1 (PTPMT1, Q8WUK0); Cardiolipin synthase (CRLS1, Q9UJA2); Glycerol-3-phosphate acyltransferase

Genes in the diagram
GPAM

Metabolites
CDP-DG(i-17:0/a-25:0); Coenzyme A; Cytidine monophosphate; Cytidine triphosphate; Dihydroxyacetone phosphate; Glycerol 3-phosphate; Hydrogen Ion; Isododecanoyl-CoA; LysoPA(i-12:0/0:0); NAD; NADH; Pentadecanoyl-CoA; PG(16:0/16:0); Phosphate; Pyrophosphate; Water

References
PMID 16678169, PMID 21173190, PMID 22409430, PMID 18238778, PMID 24549054, PMID 7772607, PMID 14702039, PMID 17974005